Glycolysis / Gluconeogenesis in an organism or community that the file does not name
Subsystem of iECDH1ME8569_1439 (pascalaldo/bigg_models_data), a genome-scale metabolic model of an organism or community that the file does not name. It holds 22 reactions and 33 genes.
The model file names no subsystems; reactions are grouped by the subsystem or pathway that their identifiers have in BiGG, VMH, KEGG or MetaCyc, so a group may be only a fragment of its pathway.

reaction | equation | compartment | EC | gene rule | PMID
ENO: enolase | D-Glycerate 2-phosphate <=> H2O + Phosphoenolpyruvate | cytosol | 4.2.1.11 | ECDH1ME8569_2689 | -
PYK: pyruvate kinase | ADP + H+ + Phosphoenolpyruvate => ATP + Pyruvate | cytosol | 2.7.1.40 | ECDH1ME8569_1801 or ECDH1ME8569_1620 | -
PDH: pyruvate dehydrogenase | CoA + NAD+ + Pyruvate => Acetyl-CoA + CO2 + NADH | cytosol | 1.2.1, 1.2.1.51, 1.2.4.1 | ECDH1ME8569_0108 and ECDH1ME8569_0109 and ECDH1ME8569_0110 | -
PPS: phosphoenolpyruvate synthase | ATP + H2O + Pyruvate => AMP + 2 H+ + Phosphoenolpyruvate + Phosphate | cytosol | 2.7.9.2 | ECDH1ME8569_1646 | -
G1PPpp: Glucose-1-phosphatase | D-Glucose 1-phosphate + H2O => D-Glucose + Phosphate | periplasm | 3.1.3.10 | ECDH1ME8569_0956 | -
PGM: phosphoglycerate mutase | D-Glycerate 2-phosphate <=> 3-Phospho-D-glycerate | cytosol | 5.4.2.1, 5.4.2.11, 5.4.2.12 | ECDH1ME8569_3497 or ECDH1ME8569_4252 or ECDH1ME8569_0708 | -
PGK: phosphoglycerate kinase | 3-Phospho-D-glycerate + ATP <=> 3-Phospho-D-glyceroyl phosphate + ADP | cytosol | 2.7.2.3 | ECDH1ME8569_2827 | -
GAPD: glyceraldehyde-3-phosphate dehydrogenase | Glyceraldehyde 3-phosphate + NAD+ + Phosphate <=> 3-Phospho-D-glyceroyl phosphate + H+ + NADH | cytosol | 1.2.1.12, 1.2.1.59 | ECDH1ME8569_1723 | -
F6PA: fructose 6-phosphate aldolase | D-Fructose 6-phosphate <=> Dihydroxyacetone + Glyceraldehyde 3-phosphate | cytosol | 4.1.2 | ECDH1ME8569_0778 or ECDH1ME8569_3815 | -
FBA: fructose-bisphosphate aldolase | D-Fructose 1,6-bisphosphate <=> Dihydroxyacetone phosphate + Glyceraldehyde 3-phosphate | cytosol | 4.1.2.13 | ECDH1ME8569_2031 or ECDH1ME8569_1717 or ECDH1ME8569_2826 | -
TPI: triose-phosphate isomerase | Dihydroxyacetone phosphate <=> Glyceraldehyde 3-phosphate | cytosol | 5.3.1.1 | ECDH1ME8569_3788 | -
FBP: fructose-bisphosphatase | D-Fructose 1,6-bisphosphate + H2O => D-Fructose 6-phosphate + Phosphate | cytosol | 3.1.3.11 | ECDH1ME8569_3794 or ECDH1ME8569_4088 or ECDH1ME8569_2831 | -
PFK: phosphofructokinase | ATP + D-Fructose 6-phosphate => ADP + D-Fructose 1,6-bisphosphate + H+ | cytosol | 2.7.1.11 | ECDH1ME8569_3785 or ECDH1ME8569_1667 | -
PGI: glucose-6-phosphate isomerase | D-Glucose 6-phosphate <=> D-Fructose 6-phosphate | cytosol | 5.3.1.9 | ECDH1ME8569_3881 | -
G6PP: glucose-6-phosphate phosphatase | D-Glucose 6-phosphate + H2O => D-Glucose + Phosphate | cytosol | 3.1.3.58, 3.1.3.9 | ECDH1ME8569_0775 | -
HEX1: hexokinase (D-glucose:ATP) | ATP + D-Glucose => ADP + D-Glucose 6-phosphate + H+ | cytosol | 2.7.1.1, 2.7.1.2 | ECDH1ME8569_2327 | -
GLBRAN2: 1,4-alpha-glucan branching enzyme (glycogen -> bglycogen) | Glycogen => branching glycogen | cytosol | 2.4.1.18 | ECDH1ME8569_3310 | -
GLCP2: glycogen phosphorylase | branching glycogen + Phosphate => D-Glucose 1-phosphate | cytosol | 2.4.1.1 | ECDH1ME8569_3296 or ECDH1ME8569_3306 | -
GLGC: glucose-1-phosphate adenylyltransferase | ATP + D-Glucose 1-phosphate + H+ => ADPglucose + Diphosphate | cytosol | 2.7.7.27 | ECDH1ME8569_3308 | -
GLCS1: glycogen synthase (ADPGlc) | ADPglucose => ADP + Glycogen + H+ | cytosol | 2.4.1.21 | ECDH1ME8569_3307 | -
GLCP: glycogen phosphorylase | Glycogen + Phosphate => D-Glucose 1-phosphate | cytosol | - | ECDH1ME8569_3306 or ECDH1ME8569_3296 | -
GLDBRAN2: glycogen debranching enzyme (bglycogen -> glycogen) | branching glycogen => Glycogen | cytosol | 2.4.1.18 | ECDH1ME8569_3309 | -

Genes: ECDH1ME8569_2689, ECDH1ME8569_0778, ECDH1ME8569_3815, ECDH1ME8569_2031, ECDH1ME8569_1717, ECDH1ME8569_2826, ECDH1ME8569_3794, ECDH1ME8569_4088, ECDH1ME8569_2831, ECDH1ME8569_0956, ECDH1ME8569_0775, ECDH1ME8569_1723, ECDH1ME8569_3310, ECDH1ME8569_3306, ECDH1ME8569_3296, ECDH1ME8569_3307, ECDH1ME8569_3309, ECDH1ME8569_3308, ECDH1ME8569_2327, ECDH1ME8569_0108, ECDH1ME8569_0109, ECDH1ME8569_0110, ECDH1ME8569_3785, ECDH1ME8569_1667, ECDH1ME8569_3881, ECDH1ME8569_2827, ECDH1ME8569_3497, ECDH1ME8569_4252, ECDH1ME8569_0708, ECDH1ME8569_1646, ECDH1ME8569_1801, ECDH1ME8569_1620, ECDH1ME8569_3788